Biosynthesis of various antibiotics - Bacillus anthracis A0248
KEGG pathway bai00998
Organism: Bacillus anthracis A0248 (Prokaryotes > Bacteria > Bacilli > Bacillus)
The steps and any description are KEGG's general ones. This genome's genes are matched to them by orthology.
Class: Metabolism > Biosynthesis of other secondary metabolites

[Kanosamine biosynthesis, glucose-6P => kanosamine (module M00877, partly present)]
1. D-Glucose 6-phosphate => 3-Dehydro-D-glucose 6-phosphate. D-Glucose 6-phosphate + NAD+ <=> 3-Dehydro-D-glucose 6-phosphate + NADH + H+ (R10519, EC 1.1.1.361). Catalysed by glucose-6-phosphate 3-dehydrogenase: BAA_3320.
2. 3-Dehydro-D-glucose 6-phosphate => Kanosamine 6-phosphate. Reaction R10698. No gene is listed for this step.
3. Kanosamine 6-phosphate => Kanosamine. Kanosamine 6-phosphate + H2O <=> Kanosamine + Orthophosphate (R10547, EC 3.1.3.92). Catalysed by kanosamine-6-phosphate phosphatase: BAA_3321.

[Further reactions]
  Anthraniloyl-CoA => 2-Methylquinolin-4-ol. Anthraniloyl-CoA + 2 Malonyl-CoA <=> 2-Methylquinolin-4-ol + 3 CO2 + 3 CoA (R12049, EC 2.3.1.-). Catalysed by acyl carrier protein: acpP (BAA_4012).
